iCN652 (dxg-9527/mqc): Threonine and Lysine Metabolism
Organism: Acinetobacter baumannii AYE
11 reactions and 15 genes.
The model file names no subsystems; reactions are grouped by the subsystem or pathway that their identifiers have in BiGG, VMH, KEGG or MetaCyc, so a group may be only a fragment of its pathway.

1. Aspartate kinase (ASPK), EC 2.7.2.4
   L-Aspartate + ATP C10H12N5O13P3 → 4-Phospho-L-aspartate + ADP C10H12N5O10P2  (cytosol)
   Genes: ABAYE2596

2. Homoserine kinase (HSK), EC 2.7.1.39
   ATP C10H12N5O13P3 + L-Homoserine → ADP C10H12N5O10P2 + H+ + O-Phospho-L-homoserine  (cytosol)
   Genes: ABAYE0244

3. Threonine synthase (THRS), EC 4.2.3.1
   H2O + O-Phospho-L-homoserine → Phosphate + L-Threonine  (cytosol)
   Genes: ABAYE3531

4. Succinyldiaminopimelate transaminase (SDPTA), EC 2.6.1.17
   2-Oxoglutarate + N-Succinyl-LL-2,6-diaminoheptanedioate ⇌ L-Glutamate + N-Succinyl-2-L-amino-6-oxoheptanedioate  (cytosol)
   Genes: ABAYE2181

5. Succinyl-diaminopimelate desuccinylase (SDPDS), EC 3.5.1.18
   H2O + N-Succinyl-LL-2,6-diaminoheptanedioate → LL-2,6-Diaminoheptanedioate + Succinate  (cytosol)
   Genes: ABAYE0676

6. Diaminopimelate epimerase (DAPE), EC 5.1.1.7
   LL-2,6-Diaminoheptanedioate ⇌ Meso-2,6-Diaminoheptanedioate  (cytosol)
   Genes: ABAYE0861

7. Diaminopimelate decarboxylase (DAPDC), EC 4.1.1.20
   Meso-2,6-Diaminoheptanedioate + H+ → CO2 + L-Lysine  (cytosol)
   Genes: ABAYE0860

8. Homoserine dehydrogenase (NADPH) (HSDy), EC 1.1.1.3
   L-Homoserine + Nicotinamide adenine dinucleotide phosphate ⇌ L-Aspartate 4-semialdehyde + H+ + Nicotinamide adenine dinucleotide phosphate - reduced  (cytosol)
   Genes: ABAYE1937 or ABAYE3530

9. Dihydrodipicolinate synthase (DHDPS)
   L-Aspartate 4-semialdehyde + Pyruvate → 2,3-Dihydrodipicolinate + 2 H2O + H+  (cytosol)
   Genes: ABAYE0058 or ABAYE2388 or ABAYE2878 or ABAYE3671

10. Dihydrodipicolinate reductase (NADPH) (DHDPRy), EC 1.3.1.26
   2,3-Dihydrodipicolinate + H+ + Nicotinamide adenine dinucleotide phosphate - reduced → Nicotinamide adenine dinucleotide phosphate + 2,3,4,5-Tetrahydrodipicolinate  (cytosol)
   Genes: ABAYE0036

11. Tetrahydrodipicolinate succinylase (THDPS), EC 2.3.1.117
   H2O + Succinyl-CoA + 2,3,4,5-Tetrahydrodipicolinate → Coenzyme A + N-Succinyl-2-L-amino-6-oxoheptanedioate  (cytosol)
   Genes: ABAYE0923

Genes: ABAYE2596, ABAYE0244, ABAYE3531, ABAYE0058, ABAYE2388, ABAYE2878, ABAYE3671, ABAYE0036, ABAYE0923, ABAYE2181, ABAYE0676, ABAYE0861, ABAYE0860, ABAYE1937, ABAYE3530